Reactions with no subsystem in Rothia dentocariosa (strain ATCC 17931 / CDC X599 / XDIA) (part 3 of 4)
Subsystem of Path2Models BMID000000140642, a genome-scale metabolic model of Rothia dentocariosa (strain ATCC 17931 / CDC X599 / XDIA). It holds 607 reactions and 354 genes.

304. MNXR3146_i, EC 1.1.1.86
   H(+) + (S)-2-hydroxy-2-ethyl-3-oxobutanoate + NADPH ⇌ (2R,3R)-2,3-dihydroxy-3-methylpentanoate + NADP(+)  (intracellular)
   Genes: MetaCyc_GHPW_2260_MONOMER

305. MNXR64040_i, EC 1.1.1.100
   H(+) + a cis,cis-delta7,19-3-oxo-C38:2-[acp] + NADPH ⇌ a cis,cis-delta7,19-3-hydroxyC38:2-[acp] + NADP(+)  (intracellular)
   Genes: MetaCyc_GHPW_229_MONOMER or MetaCyc_GHPW_620_MONOMER or MetaCyc_GHPW_1960_MONOMER

306. MNXR64074_i, EC 1.1.1.100
   H(+) + a cis,cis-delta21,39-3-oxo-C58:2-[acp] + NADPH ⇌ a cis,cis-delta21,39-3-hydroxyC58:2-[acp] + NADP(+)  (intracellular)
   Genes: MetaCyc_GHPW_229_MONOMER or MetaCyc_GHPW_620_MONOMER or MetaCyc_GHPW_1960_MONOMER

307. MNXR64085_i, EC 1.1.1.100
   H(+) + a cis,cis-delta11,29-3-oxo-C48:2-[acp] + NADPH ⇌ a cis,cis-delta11,29-3-hydroxy C48:2-[acp] + NADP(+)  (intracellular)
   Genes: MetaCyc_GHPW_229_MONOMER or MetaCyc_GHPW_620_MONOMER or MetaCyc_GHPW_1960_MONOMER

308. MNXR64091_i, EC 1.1.1.100
   H(+) + a cis,cis-delta19,31-3-oxo-C50:2-[acp] + NADPH ⇌ a cis,cis-delta19,31-3-hydroxyC50:2-[acp] + NADP(+)  (intracellular)
   Genes: MetaCyc_GHPW_229_MONOMER or MetaCyc_GHPW_620_MONOMER or MetaCyc_GHPW_1960_MONOMER

309. S-(hydroxymethyl)glutathione:NADP+ oxidoreductase (MNXR8605_i), EC 1.1.1.284
   H(+) + NADPH + S-formylglutathionate(1-) ⇌ S-(hydroxymethyl)glutathione(1-) + NADP(+)  (intracellular)
   Genes: MetaCyc_GHPW_2102_MONOMER
   KEGG R07140

310. MNXR20965_i, EC 1.1.1.100
   H(+) + a 3-oxo-cis-Δ7-tetradecenoyl-[acp] + NADPH ⇌ a 3R-hydroxy cis Δ7-tetradecenoyl-[acp] + NADP(+)  (intracellular)
   Genes: MetaCyc_GHPW_229_MONOMER or MetaCyc_GHPW_620_MONOMER or MetaCyc_GHPW_1960_MONOMER

311. MNXR20966_i, EC 4.2.1.59
   a 3R-hydroxy cis Δ7-tetradecenoyl-[acp] ⇌ a trans-Δ3-cis-Δ7-tetradecenoyl-[acp] + H2O  (intracellular)

312. MNXR23892_i, EC 1.1.1.100
   H(+) + a 3-oxo-cis-vaccenoyl-[acp] + NADPH ⇌ a (R)-3-hydroxy-cis-vaccenoyl-[acp] + NADP(+)  (intracellular)

313. MNXR23893_i, EC 4.2.1.59
   a (R)-3-hydroxy-cis-vaccenoyl-[acp] ⇌ a cis-vaccen-2-enoyl-[acp] + H2O  (intracellular)

314. MNXR64031_i, EC 1.1.1.100
   H(+) + a cis,cis-delta13,25-3-oxo-C44:2-[acp] + NADPH ⇌ a cis,cis-delta13,25-3-hydroxyC44:2-[acp] + NADP(+)  (intracellular)
   Genes: MetaCyc_GHPW_229_MONOMER or MetaCyc_GHPW_620_MONOMER or MetaCyc_GHPW_1960_MONOMER

315. RXN0-7021
   2-dehydro-L-idonate + NADPH + H(+) ⇌ L-idonate + NADP(+)  (intracellular)

316. RXN0-7020
   2,5-didehydro-D-gluconate + NADPH + H(+) ⇌ 2-dehydro-L-idonate + NADP(+)  (intracellular)
   Genes: MetaCyc_GHPW_1373_MONOMER

317. MNXR57578_i, EC 4.1.99.19
   2 H(+) + 2-iminoacetate + 5'-deoxyadenosine + L-methionine zwitterion + 4-methylphenol + an oxidized electron acceptor ⇌ S-adenosyl-L-methionine + AH2 + L-tyrosine zwitterion  (intracellular)

318. MNXR63289_i
   H(+) + 2-acetyllactate + an oxidized electron acceptor ⇌ CO(2) + butane-2,3-dione + AH2  (intracellular)

319. MNXR47463_i, EC 2.3.1.41
   CO(2) + an acetoacetyl-[acp] + holo-[acyl-carrier protein] ⇌ acetyl-[acyl-carrier protein] + a malonyl-[acp]  (intracellular)

320. MNXR62017_i, EC 2.3.1.39
   H(+) + holo-[acyl-carrier protein] + malonyl-CoA ⇌ CoA + a malonyl-[acp]  (intracellular)
   Genes: MetaCyc_GHPW_1860_MONOMER

321. MNXR55224_i, EC 2.5.1.74
   H(+) + 1,4-dihydroxy-2-naphthoate + all-trans-Octaprenyl diphosphate ⇌ diphosphate(3-) + CO(2) + 2-demethylmenaquinol-8  (intracellular)
   Genes: MetaCyc_GHPW_432_MONOMER

322. MNXR710_i, EC 2.1.1.163
   H(+) + S-adenosyl-L-homocysteine + menaquinol-8 ⇌ S-adenosyl-L-methionine + 2-demethylmenaquinol-8  (intracellular)
   Genes: MetaCyc_GHPW_415_MONOMER

323. MNXR49698_i, EC 2.1.1.-
   S-adenosyl-L-homocysteine + a methylated methyl acceptor ⇌ S-adenosyl-L-methionine + a demethylated methyl acceptor  (intracellular)

324. MNXR24116_i
   H(+) + S-adenosyl-L-homocysteine + a [protein]-N5-methyl-L-glutamine ⇌ S-adenosyl-L-methionine + a [protein]-L-glutamine  (intracellular)
   Genes: MetaCyc_GHPW_1757_MONOMER

325. R02961 (MNXR19359_i), EC 2.1.1.72
   H(+) + DNA-6-Methyl-Amino-Purines + S-adenosyl-L-homocysteine ⇌ DNA-Adenines + S-adenosyl-L-methionine  (intracellular)
   Genes: MetaCyc_GHPW_123_MONOMER or MetaCyc_GHPW_1911_MONOMER
   KEGG R02961

326. MNXR24120_i, EC 2.4.99.17
   2 H(+) + an epoxyqueuosine34 in tRNA + adenine + L-methionine zwitterion ⇌ a 7-aminomethyl-7-deazaguanosine34 in tRNA + S-adenosyl-L-methionine  (intracellular)

327. MNXR63854_i, EC 2.4.2.29
   7-ammoniomethyl-7-deazaguanine + a guanine34 in tRNA ⇌ a 7-aminomethyl-7-deazaguanosine34 in tRNA + guanine  (intracellular)
   Genes: MetaCyc_GHPW_1262_MONOMER

328. MNXR62085_i, EC 2.4.2.29
   H(+) + queuine + a guanine34 in tRNA ⇌ guanine + queuosine at position 34 of a tRNA  (intracellular)
   Genes: MetaCyc_GHPW_1262_MONOMER

329. MNXR49556_i
   an epoxyqueuosine34 in tRNA ⇌ queuosine at position 34 of a tRNA  (intracellular)

330. MNXR24172_i, EC 3.2.2.1
   H2O + guanosine ⇌ aldehydo-D-ribose + guanine  (intracellular)

331. MNXR24255_i
   beta-D-ribose ⇌ aldehydo-D-ribose  (intracellular)

332. MNXR20082_i, EC 3.2.2.7
   H2O + adenosine ⇌ adenine + aldehydo-D-ribose  (intracellular)

333. MNXR5507_i, EC 3.2.2.-
   H2O + cytidine ⇌ aldehydo-D-ribose + cytosine  (intracellular)

334. MNXR6175_i, EC 3.2.2.3
   H2O + uridine ⇌ uracil + aldehydo-D-ribose  (intracellular)

335. MNXR24171_i, EC 3.2.2.1
   H2O + xanthosine ⇌ aldehydo-D-ribose + 9H-xanthine  (intracellular)
   Genes: MetaCyc_GHPW_1104_MONOMER

336. MNXR37246_i, EC 3.2.2.1
   H2O + purine ribonucleoside ⇌ aldehydo-D-ribose + purine nucleobase  (intracellular)
   Genes: MetaCyc_GHPW_1104_MONOMER

337. MNXR20463_i, EC 3.2.2.2
   H2O + inosine ⇌ aldehydo-D-ribose + hypoxanthine  (intracellular)

338. MNXR24137_i, EC 3.2.2.27
   uracil + an AP(apurinic or apyrimidinic) site created by glycosylic bond cleavage ⇌ a DNA with uracil  (intracellular)
   Genes: MetaCyc_GHPW_75_MONOMER or MetaCyc_GHPW_585_MONOMER

339. MNXR49860_i, EC 2.8.1.-
   H(+) + S-adenosyl-L-homocysteine + 5'-deoxyadenosine + L-methionine zwitterion + an unsulfurated sulfur acceptor + 2-methylthio-N-6-isopentyl adenosine-37 tRNA ⇌ 2 S-adenosyl-L-methionine + N-6-isopentyl adenosine-37 tRNA + S-sulfanyl-[acceptor]  (intracellular)
   Genes: MetaCyc_GHPW_1622_MONOMER

340. MNXR49618_i
   an L-cysteine desulfurase + S-sulfanyl-[acceptor] ⇌ an [L-cysteine desulfurase]-S-sulfanyl-L-cysteine + a sulfur acceptor  (intracellular)
   Genes: MetaCyc_GHPW_73_MONOMER

341. MNXR24160_i, EC 2.8.1.7
   L-cysteine zwitterion + an L-cysteine desulfurase ⇌ L-alanine zwitterion + an [L-cysteine desulfurase]-S-sulfanyl-L-cysteine  (intracellular)
   Genes: MetaCyc_GHPW_1481_MONOMER or MetaCyc_GHPW_73_MONOMER

342. MNXR22265_i
   AMP + an L-cysteine desulfurase + a thiocarboxy-adenylated-[ThiS-Protein] ⇌ an [L-cysteine desulfurase]-S-sulfanyl-L-cysteine + a carboxy-adenylated-[ThiS sulfur-carrier protein]  (intracellular)

343. MNXR24016_i
   a ThiI sulfur-carrier protein + AMP + a thiocarboxy-adenylated-[ThiS-Protein] ⇌ a [ThiI sulfur-carrier protein]-S-sulfanylcysteine + a carboxy-adenylated-[ThiS sulfur-carrier protein]  (intracellular)

344. MNXR49832_i, EC 2.8.1.7
   L-cysteine zwitterion + a [ThiI sulfur-carrier protein]-L-cysteine ⇌ a [ThiI sulfur-carrier protein]-S-sulfanylcysteine + L-alanine zwitterion  (intracellular)
   Genes: MetaCyc_GHPW_73_MONOMER

345. MNXR62633_i, EC 2.8.1.7
   H(+) + L-cysteine zwitterion + a sulfur acceptor ⇌ L-alanine zwitterion + S-sulfanyl-[acceptor]  (intracellular)
   Genes: MetaCyc_GHPW_73_MONOMER

346. MNXR1632_i, EC 2.1.1.64
   H(+) + S-adenosyl-L-homocysteine + ubiquinol-8 ⇌ S-adenosyl-L-methionine + 3-demethylubiquinol-8  (intracellular)
   Genes: MetaCyc_GHPW_548_MONOMER

347. MNXR24845_i, EC 2.1.1.33
   S-adenosyl-L-homocysteine + N7-methylguanine46 in tRNA ⇌ guanine46 in tRNA + S-adenosyl-L-methionine  (intracellular)
   Genes: MetaCyc_GHPW_1366_MONOMER

348. MNXR23690_i, EC 2.1.1.163
   H(+) + menaquinone-7 + S-adenosyl-L-homocysteine ⇌ demethylmenaquinone-7 + S-adenosyl-L-methionine  (intracellular)
   Genes: MetaCyc_GHPW_415_MONOMER

349. MNXR23710_i, EC 2.1.1.163
   H(+) + S-adenosyl-L-homocysteine + menaquinol-6 ⇌ S-adenosyl-L-methionine + demethylmenaquinol-6  (intracellular)
   Genes: MetaCyc_GHPW_415_MONOMER

350. MNXR19339_i, EC 2.1.1.100
   S-adenosyl-L-homocysteine + a protein c-terminal s-farnesyl-l-cysteine methyl ester ⇌ S-adenosyl-L-methionine + a protein c-terminal S-farnesyl-L-cysteine  (intracellular)
   Genes: MetaCyc_GHPW_225_MONOMER

351. MNXR61903_i, EC 2.1.1.80
   S-adenosyl-L-methionine + peptidyl-glutamate ⇌ a protein-L-glutamate--O5-methyl-ester + S-adenosyl-L-homocysteine  (intracellular)
   Genes: MetaCyc_GHPW_1332_MONOMER

352. MNXR62022_i, EC 3.1.1.61
   methanol + peptidyl-glutamate ⇌ a protein-L-glutamate--O5-methyl-ester + H2O  (intracellular)
   Genes: MetaCyc_GHPW_202_MONOMER or MetaCyc_GHPW_1117_MONOMER

353. MNXR57541_i, EC 2.1.1.221
   H(+) + S-adenosyl-L-homocysteine + N1-methylguanine9 in tRNA ⇌ guanine9 in tRNA + S-adenosyl-L-methionine  (intracellular)
   Genes: MetaCyc_GHPW_2173_MONOMER

354. MNXR57540_i, EC 2.1.1.228
   H(+) + S-adenosyl-L-homocysteine + N1-methylguanine37 in tRNA ⇌ guanine37 in tRNA + S-adenosyl-L-methionine  (intracellular)
   Genes: MetaCyc_GHPW_2173_MONOMER

355. MNXR62640_i, EC 2.5.1.3
   2 H(+) + 2-Methyl-4-amino-5-hydroxymethylpyrimidine diphosphate + 2-(2-carboxy-4-methylthiazol-5-yl)ethyl phosphate ⇌ diphosphate(3-) + CO(2) + thiamine(1+) monophosphate(2-)  (intracellular)
   Genes: MetaCyc_GHPW_1344_MONOMER

356. pyruvate carboxy-lyase (acetaldehyde-forming) (MNXR4550_i), EC 4.1.1.1, 4.1.1.7, 4.1.1.72, 4.1.1.74, 4.1.1.82
   H(+) + pyruvate ⇌ CO(2) + acetaldehyde  (intracellular)
   Genes: MetaCyc_GHPW_152_MONOMER
   KEGG R00224

357. MNXR1047_i, EC 1.11.1.6
   2 H2O + acetaldehyde ⇌ hydrogen peroxide + ethanol  (intracellular)
   Genes: MetaCyc_GHPW_405_MONOMER

358. R03758 (MNXR731_i), EC 1.1.1.103
   2 H(+) + L-2-amino-3-oxobutanoate ⇌ ammonioacetone + CO(2)  (intracellular)
   KEGG R03758

359. MNXR24112_i, EC 1.2.4.1
   H(+) + pyruvate + a [pyruvate dehydrogenase E2 protein] N6-lipoyl-L-lysine ⇌ CO(2) + a [pyruvate dehydrogenase E2 protein] N6-S-acetyldihydrolipoyl-L-lysine  (intracellular)
   Genes: MetaCyc_GHPW_614_MONOMER or MetaCyc_GHPW_615_MONOMER or MetaCyc_GHPW_634_MONOMER or MetaCyc_GHPW_2217_MONOMER

360. MNXR62612_i
   Thiamine diphosphate + a [pyruvate dehydrogenase E2 protein] N6-S-acetyldihydrolipoyl-L-lysine ⇌ a [pyruvate dehydrogenase E2 protein] N6-lipoyl-L-lysine + 2-Hydroxyethyl-ThPP  (intracellular)
   Genes: MetaCyc_GHPW_614_MONOMER or MetaCyc_GHPW_615_MONOMER or MetaCyc_GHPW_634_MONOMER or MetaCyc_GHPW_2217_MONOMER

361. 2-Acetolactate pyruvate-lyase (carboxylating) (MNXR56370_i), EC 2.2.1.6
   pyruvate + 2-Hydroxyethyl-ThPP ⇌ H(+) + 2-acetyllactate + Thiamine diphosphate  (intracellular)
   Genes: ilvN or HMPREF0733_RS10560
   KEGG R03050, R04672

362. (S)-3-methyl-2-oxopentanoate:NAD+ 2-oxidoreductase (CoA-methylbutanoylating) (MNXR32040_i), EC 1.2.1.-, 1.2.1.25
   CoA + (S)-3-methyl-2-oxovalerate + NAD(+) ⇌ NADH(2-) + CO(2) + 2-methylbutanoyl-CoA  (intracellular)
   Genes: MetaCyc_GHPW_6_MONOMER
   KEGG R03171

363. MNXR36760_i, EC 1.3.8.5
   an oxidized electron-transfer flavoprotein + 2-methylbutanoyl-CoA ⇌ a reduced electron-transfer flavoprotein + 2-methylbut-2-enoyl-CoA  (intracellular)

364. MNXR63112_i, EC 1.3.8.7
   an oxidized electron-transfer flavoprotein + decanoyl-CoA ⇌ a reduced electron-transfer flavoprotein + trans-dec-2-enoyl-CoA  (intracellular)
   Genes: MetaCyc_GHPW_873_MONOMER or MetaCyc_GHPW_1844_MONOMER

365. MNXR62459_i, EC 1.3.8.7
   an oxidized electron-transfer flavoprotein + a medium-chain 2,3,4-saturated fatty acyl CoA ⇌ a reduced electron-transfer flavoprotein + a medium-chain trans-2,3-dehydroacyl-CoA  (intracellular)
   Genes: MetaCyc_GHPW_873_MONOMER or MetaCyc_GHPW_1844_MONOMER

366. MNXR61857_i, EC 1.3.8.-
   an oxidized electron-transfer flavoprotein + a 2,3,4-saturated fatty acyl CoA ⇌ a reduced electron-transfer flavoprotein + a trans-2-enoyl-CoA  (intracellular)
   Genes: MetaCyc_GHPW_873_MONOMER or MetaCyc_GHPW_1844_MONOMER

367. MNXR22911_i, EC 4.2.1.119
   H2O + a trans-2-enoyl-CoA ⇌ a (3R)-3-hydroxyacyl-CoA  (intracellular)
   Genes: MetaCyc_GHPW_388_MONOMER or MetaCyc_GHPW_611_MONOMER

368. MNXR22956_i, EC 4.2.1.17
   a cis-2-enoyl-CoA + H2O ⇌ a (3R)-3-hydroxyacyl-CoA  (intracellular)
   Genes: MetaCyc_GHPW_611_MONOMER or MetaCyc_GHPW_612_MONOMER

369. MNXR20332_i, EC 5.3.3.8
   a cis-3-enoyl-CoA ⇌ a trans-2-enoyl-CoA  (intracellular)
   Genes: MetaCyc_GHPW_611_MONOMER

370. MNXR64201_i, EC 4.2.1.17
   H2O + 2-methylbut-2-enoyl-CoA ⇌ 2-methyl-3-hydroxybutyryl-CoA  (intracellular)
   Genes: MetaCyc_GHPW_611_MONOMER or MetaCyc_GHPW_612_MONOMER

371. MNXR61443_i, EC 1.1.1.178
   H(+) + NADH(2-) + 2-methylacetoacetyl-CoA(4-) ⇌ 2-methyl-3-hydroxybutyryl-CoA + NAD(+)  (intracellular)
   Genes: MetaCyc_GHPW_1960_MONOMER

372. MNXR24001_i, EC 1.2.1.3
   H2O + NAD(+) + 3-dimethylsulfoniopropionaldehyde ⇌ 2 H(+) + NADH(2-) + S,S-dimethyl-beta-propiothetin  (intracellular)
   Genes: MetaCyc_GHPW_1476_MONOMER

373. MNXR22914_i, EC 1.1.1.1
   H(+) + NADH(2-) + 3-methylthiopropanal ⇌ 3-methylthiopropanol + NAD(+)  (intracellular)
   Genes: MetaCyc_GHPW_536_MONOMER or MetaCyc_GHPW_1015_MONOMER or MetaCyc_GHPW_1052_MONOMER

374. MNXR9877_i, EC 3.6.1.18, 3.6.1.22, 3.6.1.9
   2 H(+) + AMP + NMNH ⇌ NADH(2-) + H2O  (intracellular)
   Genes: MetaCyc_GHPW_1806_MONOMER

375. MNXR22348_i
   NADH(2-) + H2O ⇌ (6S)-6beta-hydroxy-1,4,5,6-tetrahydronicotinamide adenine dinucleotide  (intracellular)

376. MNXR63945_i, EC 3.1.7.2
   H(+) + diphosphate(3-) + GTP ⇌ H(+) + guanosine 3'-diphosphate 5'-triphosphate + H2O  (intracellular)
   Genes: MetaCyc_GHPW_1949_MONOMER

377. MNXR20176_i, EC 6.3.4.15
   a biotinylated [BCCP monomer] + diphosphate(3-) + AMP ⇌ a [biotin-carboxyl-carrier protein monomer] + ATP + biotin  (intracellular)
   Genes: MetaCyc_GHPW_2095_MONOMER or MetaCyc_GHPW_1534_MONOMER

378. MNXR14612_i, EC 2.7.7.48, 2.7.7.6
   diphosphate(3-) + RNA ⇌ RNA + ribonucleoside triphosphate  (intracellular)
   Genes: MetaCyc_GHPW_277_MONOMER or MetaCyc_GHPW_315_MONOMER or MetaCyc_GHPW_316_MONOMER or MetaCyc_GHPW_2039_MONOMER

379. MNXR61660_i, EC 3.1.27.1, 3.1.27.5
   RNA + H2O ⇌ a 3' phosphooligonucleotide + nucleoside 3'-phosphate  (intracellular)
   Genes: MetaCyc_GHPW_2126_MONOMER

380. MNXR17217_i, EC 2.7.7.56, 2.7.7.8
   RNA + ribonucleoside diphosphate ⇌ RNA + phosphate  (intracellular)
   Genes: MetaCyc_GHPW_1788_MONOMER or MetaCyc_GHPW_1600_MONOMER

381. ATP:nucleoside-diphosphate phosphotransferase (MNXR8314_i), EC 2.7.4.6
   H(+) + ATP + ribonucleoside diphosphate ⇌ ribonucleoside triphosphate + ADP  (intracellular)
   Genes: MetaCyc_GHPW_2129_MONOMER
   KEGG R00331

382. NTP phosphohydrolase (MNXR6657_i), EC 3.6.1.15, 3.6.4.13
   H2O + ribonucleoside triphosphate ⇌ 2 H(+) + ribonucleoside diphosphate + phosphate  (intracellular)
   Genes: MetaCyc_GHPW_1789_MONOMER
   KEGG R02319

383. MNXR38000_i, EC 2.7.7.56
   ribonucleoside diphosphate + an uncharged tRNA ⇌ a tRNA precursor with a short 3' extension + phosphate  (intracellular)
   Genes: MetaCyc_GHPW_1788_MONOMER

384. MNXR38002_i, EC 3.1.13.5
   a tRNA precursor with a short 3' extension ⇌ an uncharged tRNA + a nucleoside monophosphate  (intracellular)
   Genes: MetaCyc_GHPW_1822_MONOMER

385. MNXR24308_i, EC 3.1.26.5
   a tRNA precursor with a 5' extension ⇌ a single-stranded RNA + an uncharged tRNA  (intracellular)
   Genes: MetaCyc_GHPW_2126_MONOMER or MetaCyc_GHPW_924_MONOMER

386. MNXR19661_i, EC 3.1.26.12
   RNase E degradation substrate mRNA ⇌ a single-stranded RNA  (intracellular)
   Genes: MetaCyc_GHPW_2126_MONOMER

387. MNXR24321_i, EC 3.1.26.12
   RNase E mRNA processing substrate ⇌ RNase E processing product mRNA + a single-stranded RNA  (intracellular)
   Genes: MetaCyc_GHPW_2126_MONOMER

388. MNXR24322_i, EC 3.1.26.12
   5S rRNA + 2 a single-stranded RNA ⇌ 9S rRNA  (intracellular)
   Genes: MetaCyc_GHPW_2126_MONOMER

389. MNXR24323_i, EC 3.1.26.12
   RNase G degradation substrate mRNA ⇌ 2 a single-stranded RNA  (intracellular)
   Genes: MetaCyc_GHPW_2126_MONOMER

390. MNXR19663_i, EC 3.1.26.3
   RNase III mRNA processing substrate ⇌ RNase III processing product mRNA + 2 a single-stranded RNA  (intracellular)
   Genes: MetaCyc_GHPW_2126_MONOMER or MetaCyc_GHPW_2188_MONOMER

391. MNXR19665_i, EC 3.1.26.5
   a tRNA precursor with a 5' extension and a short 3' extension ⇌ a single-stranded RNA + a tRNA precursor with a short 3' extension  (intracellular)
   Genes: MetaCyc_GHPW_2126_MONOMER or MetaCyc_GHPW_924_MONOMER

392. MNXR36848_i, EC 3.1.13.1
   a nucleoside monophosphate ⇌ RNase II degradation substrate mRNA  (intracellular)
   Genes: MetaCyc_GHPW_2126_MONOMER

393. MNXR37998_i, EC 3.1.13.1
   a tRNA precursor with a 5' extension and a long 3' trailer ⇌ a tRNA precursor with a 5' extension and a short 3' extension + a nucleoside monophosphate  (intracellular)
   Genes: MetaCyc_GHPW_2126_MONOMER

394. MNXR37999_i, EC 2.7.7.56
   ribonucleoside diphosphate + a tRNA precursor with a 5' extension ⇌ a tRNA precursor with a 5' extension and a short 3' extension + phosphate  (intracellular)
   Genes: MetaCyc_GHPW_1788_MONOMER

395. MNXR24313_i, EC 3.1.26.12
   a polycistronic tRNA precursor ⇌ a tRNA precursor with a 5' extension and a short 3' extension + a polycistronic tRNA precursor  (intracellular)
   Genes: MetaCyc_GHPW_2126_MONOMER

396. MNXR38001_i, EC 3.1.13.5
   a tRNA precursor with a 5' extension and a short 3' extension ⇌ a tRNA precursor with a 5' extension + a nucleoside monophosphate  (intracellular)
   Genes: MetaCyc_GHPW_1822_MONOMER

397. MNXR37944_i, EC 3.1.13.1
   a tRNA precursor with a 5' extension and a long 3' trailer ⇌ a tRNA precursor with a 5' extension + a nucleoside monophosphate  (intracellular)

398. MNXR61639_i, EC 3.1.13.3
   H2O + oligonucleotide ⇌ a nucleoside monophosphate  (intracellular)
   Genes: MetaCyc_GHPW_1850_MONOMER

399. MNXR61640_i, EC 3.1.13.5
   a nucleoside monophosphate + polynucleotide ⇌ a tRNA precursor  (intracellular)
   Genes: MetaCyc_GHPW_1822_MONOMER

400. MNXR36846_i, EC 3.1.11.2
   DNA ⇌ DNA + a nucleoside monophosphate  (intracellular)
   Genes: MetaCyc_GHPW_755_MONOMER or MetaCyc_GHPW_1389_MONOMER

401. MNXR61634_i, EC 3.1.11.1
   H2O + DNA ⇌ DNA + a nucleoside monophosphate  (intracellular)
   Genes: MetaCyc_GHPW_2279_MONOMER

402. MNXR37948_i, EC 3.1.11.-
   DNA ⇌ a nucleoside monophosphate  (intracellular)
   Genes: MetaCyc_GHPW_1283_MONOMER

403. MNXR61637_i, EC 3.1.11.6
   H2O + single-stranded DNA ⇌ a single-stranded oligodeoxyribonucleotide + a nucleoside monophosphate  (intracellular)
   Genes: MetaCyc_GHPW_205_MONOMER or MetaCyc_GHPW_206_MONOMER

404. MNXR61655_i, EC 3.1.26.4
   H2O + a RNA-DNA hybrid ⇌ DNA + a nucleoside monophosphate  (intracellular)
   Genes: MetaCyc_GHPW_565_MONOMER or MetaCyc_GHPW_1854_MONOMER

405. MNXR62054_i, EC 3.6.1.9
   H2O + a dinucleotide (nucleic acid) ⇌ 2 H(+) + 2 a nucleoside monophosphate  (intracellular)
   Genes: MetaCyc_GHPW_1806_MONOMER

406. MNXR36914_i, EC 3.2.2.23
   DNA + 2,6-diamino-5-formamido-4-hydroxypyrimidine ⇌ a DNA containing ring-opened 7-methylguanine + H2O  (intracellular)
   Genes: MetaCyc_GHPW_2187_MONOMER

407. MNXR36856_i, EC 3.1.21.3
   ATP + DNA ⇌ ADP + a double stranded DNA with 5'-terminal phosphate + phosphate  (intracellular)
   Genes: MetaCyc_GHPW_1907_MONOMER

408. MNXR61646_i, EC 3.1.21.4, 3.1.21.5
   H2O + DNA ⇌ a double stranded DNA with 5'-terminal phosphate  (intracellular)
   Genes: MetaCyc_GHPW_1090_MONOMER

409. Deoxynucleoside triphosphate:DNA deoxynucleotidyltransferase (MNXR59141_i), EC 2.7.7.31, 2.7.7.49, 2.7.7.7
   2'-deoxyribonucleoside triphosphate + DNA ⇌ diphosphate(3-) + DNA  (intracellular)
   Genes: MetaCyc_GHPW_473_MONOMER or MetaCyc_GHPW_1283_MONOMER or MetaCyc_GHPW_97_MONOMER or MetaCyc_GHPW_920_MONOMER or MetaCyc_GHPW_1245_MONOMER or MetaCyc_GHPW_1288_MONOMER or MetaCyc_GHPW_1727_MONOMER or MetaCyc_GHPW_1885_MONOMER or MetaCyc_GHPW_2027_MONOMER
   KEGG R00379

410. MNXR61647_i, EC 3.1.21.7
   H2O + DNA ⇌ a 5'-phospho terminated DNA + a 3'-hydroxy terminated DNA  (intracellular)
   Genes: MetaCyc_GHPW_1440_MONOMER

411. diphosphate phosphohydrolase (MNXR4373_i), EC 3.6.1.1
   H(+) + 2 phosphate ⇌ diphosphate(3-) + H2O  (intracellular)
   Genes: MetaCyc_GHPW_741_MONOMER
   KEGG R00004

412. RXN66-483
   a 2-methyl branched 2,3,4-saturated fatty acid: + CoA + ATP ⇌ a 2-methyl branched 2,3,4-saturated fatty acyl-CoA: + diphosphate(3-) + AMP  (intracellular)
   Genes: MetaCyc_GHPW_1697_MONOMER or MetaCyc_GHPW_628_MONOMER or MetaCyc_GHPW_1651_MONOMER

413. MNXR2015_i, EC 6.2.1.3
   diphosphate(3-) + AMP + linoleoyl-CoA(4-) ⇌ CoA + linoleate + ATP  (intracellular)
   Genes: MetaCyc_GHPW_1697_MONOMER or MetaCyc_GHPW_628_MONOMER or MetaCyc_GHPW_1651_MONOMER

414. MNXR64141_i, EC 6.2.1.-
   diphosphate(3-) + AMP + a 3-methyl-branched 2,3,4-saturated fatty acyl-CoA ⇌ CoA + ATP + a 3-methyl-branched 2,3,4-saturated fatty acid  (intracellular)
   Genes: MetaCyc_GHPW_1697_MONOMER or MetaCyc_GHPW_628_MONOMER or MetaCyc_GHPW_1651_MONOMER

415. MNXR22988_i, EC 6.2.1.3
   diphosphate(3-) + AMP + acyl-CoA ⇌ CoA + ATP + oleate  (intracellular)
   Genes: MetaCyc_GHPW_1697_MONOMER or MetaCyc_GHPW_628_MONOMER or MetaCyc_GHPW_1651_MONOMER

416. MNXR22237_i, EC 3.1.1.1
   H2O + an all-trans-retinyl ester ⇌ oleate + all-trans-retinol  (intracellular)
   Genes: MetaCyc_GHPW_1556_MONOMER

417. MNXR2010_i, EC 6.2.1.3
   diphosphate(3-) + AMP + oleoyl-CoA(4-) ⇌ CoA + ATP + oleate  (intracellular)
   Genes: MetaCyc_GHPW_1697_MONOMER or MetaCyc_GHPW_628_MONOMER or MetaCyc_GHPW_1651_MONOMER

418. MNXR22341_i, EC 6.2.1.3
   diphosphate(3-) + AMP + 3-[(3aS,4S,7aS)-7a-methyl-1,5-dioxo-octahydro-1H-inden-4-yl]propanoyl-CoA ⇌ CoA + ATP + 9,17-dioxo-1,2,3,4,10,19-hexanorandrostan-5-oate  (intracellular)
   Genes: MetaCyc_GHPW_1697_MONOMER or MetaCyc_GHPW_628_MONOMER or MetaCyc_GHPW_1651_MONOMER

419. MNXR55347_i, EC 6.2.1.3
   diphosphate(3-) + AMP + α-linolenoyl-CoA ⇌ CoA + ATP + alpha-linolenate  (intracellular)
   Genes: MetaCyc_GHPW_1697_MONOMER or MetaCyc_GHPW_628_MONOMER or MetaCyc_GHPW_1651_MONOMER

420. MNXR64146_i, EC 6.2.1.-
   diphosphate(3-) + AMP + a (R)-2-hydroxy straight chain 2,3,4-saturated fatty acyl CoA ⇌ CoA + ATP + a (R)-2-hydroxy straight chain 2,3,4-saturated fatty acid  (intracellular)

421. 2,3-dihydroxybenzoate:L-serine ligase (MNXR20335_i), EC 6.3.2.14
   3 H(+) + 6 diphosphate(3-) + 6 AMP + enterobactin ⇌ 6 ATP + 3 2,3-dihydroxybenzoate + 3 L-serine  (intracellular)
   Genes: MetaCyc_GHPW_2220_MONOMER
   KEGG R07644

422. ATP:2,3-dihydroxybenzoate adenylyltransferase (MNXR1543_i), EC 2.7.7.58
   H(+) + ATP + 2,3-dihydroxybenzoate ⇌ diphosphate(3-) + 2,3-dihydroxybenzoyl 5'-adenylate(1-)  (intracellular)
   Genes: MetaCyc_GHPW_2222_MONOMER
   KEGG R01504

423. MNXR21147_i
   AMP + 2,3-dihydroxybenzoate-VibB ⇌ 2,3-dihydroxybenzoyl 5'-adenylate(1-) + a VibB aryl-carrier protein  (intracellular)

424. MNXR21145_i
   2 H2O + dihydroxyphenyl-5-methyloxazoline-VibF + a VibB aryl-carrier protein ⇌ L-threonine zwitterion + 2,3-dihydroxybenzoate-VibB + a NRPS VibF  (intracellular)

425. MNXR21146_i
   bis(3-azaniumylpropyl)azanium + 2,3-dihydroxybenzoate-VibB ⇌ norspermidine-2,3-dihydroxybenzoate + H2O + a VibB aryl-carrier protein  (intracellular)

426. MNXR21148_i
   norspermidine-2,3-dihydroxybenzoate + dihydroxyphenyl-5-methyloxazoline-VibF ⇌ dihydroxyphenyl-5-methyloxazoline-norspermidine-2,3-dihydroxybenzoate + a NRPS VibF  (intracellular)

427. MNXR21149_i
   vibriobactin + a NRPS VibF ⇌ dihydroxyphenyl-5-methyloxazoline-norspermidine-2,3-dihydroxybenzoate + dihydroxyphenyl-5-methyloxazoline-VibF  (intracellular)

428. MNXR62670_i, EC 6.2.1.3
   2 H(+) + 3-oxocholest-4-en-26-oate + CoA + ATP ⇌ diphosphate(3-) + AMP + 3-oxocholest-4-en-26-oyl-CoA  (intracellular)
   Genes: MetaCyc_GHPW_1697_MONOMER or MetaCyc_GHPW_628_MONOMER or MetaCyc_GHPW_1651_MONOMER

429. MNXR62726_i, EC 6.2.1.3
   diphosphate(3-) + AMP + eicosapentaenoyl-CoA ⇌ CoA + all-cis-5,8,11,14,17-icosapentaenoate + ATP  (intracellular)
   Genes: MetaCyc_GHPW_1697_MONOMER or MetaCyc_GHPW_628_MONOMER or MetaCyc_GHPW_1651_MONOMER

430. MNXR63196_i, EC 6.3.4.19
   2 H(+) + diphosphate(3-) + AMP + a [tRNAIle2]-2-lysidine34 ⇌ a [tRNAIle2]-cytidine34 + ATP + L-lysinium(1+)  (intracellular)
   Genes: MetaCyc_GHPW_737_MONOMER

431. MNXR1994_i, EC 6.2.1.3
   caprate + CoA + ATP ⇌ diphosphate(3-) + AMP + decanoyl-CoA  (intracellular)
   Genes: MetaCyc_GHPW_1697_MONOMER

432. MNXR62885_i, EC 6.2.1.20
   diphosphate(3-) + AMP + a palmitoyl-[acp] ⇌ palmitate + ATP + holo-[acyl-carrier protein]  (intracellular)

433. MNXR38007_i, EC 2.3.1.51
   1-palmitoyl-sn-glycerol 3-phosphate + a palmitoyl-[acp] ⇌ dipalmitoyl phosphatidate + holo-[acyl-carrier protein]  (intracellular)
   Genes: MetaCyc_GHPW_1699_MONOMER

434. MNXR2041_i, EC 6.2.1.2, 6.2.1.3
   diphosphate(3-) + AMP + octanoyl-CoA(4-) ⇌ CoA + ATP + octanoate  (intracellular)
   Genes: MetaCyc_GHPW_1697_MONOMER

435. MNXR24306_i, EC 3.1.26.12
   a polycistronic tRNA precursor ⇌ a polycistronic tRNA precursor + a tRNA precursor with a 5' extension and a long 3' trailer  (intracellular)
   Genes: MetaCyc_GHPW_2126_MONOMER

436. 2'-Deoxyribonucleoside diphosphate:oxidized-thioredoxin 2'-oxidoreductase (MNXR7457_i), EC 1.17.4.1
   thioredoxin + ribonucleoside diphosphate ⇌ thioredoxin disulfide + H2O + 2'-deoxyribonucleoside diphosphate  (intracellular)
   Genes: MetaCyc_GHPW_2107_MONOMER or MetaCyc_GHPW_2105_MONOMER or MetaCyc_GHPW_2106_MONOMER
   KEGG R04294

437. MNXR61474_i, EC 1.8.4.12
   thioredoxin + a protein-L-methionine-(R)-S-oxide ⇌ thioredoxin disulfide + H2O + L-methionine zwitterion  (intracellular)
   Genes: MetaCyc_GHPW_1823_MONOMER

438. MNXR61744_i, EC 3.4.11.18
   H2O + a protein with N-terminal methionine ⇌ L-methionine zwitterion + a peptide  (intracellular)
   Genes: MetaCyc_GHPW_283_MONOMER or MetaCyc_GHPW_1730_MONOMER

439. L-methionine:thioredoxin-disulfide S-oxidoreductase [L-methionine (R)-S-oxide-forming] (MNXR3501_i), EC 1.8.4.14
   thioredoxin + L-methionine (R)-S-oxide zwitterion ⇌ thioredoxin disulfide + H2O + L-methionine zwitterion  (intracellular)
   Genes: MetaCyc_GHPW_1823_MONOMER
   KEGG R07608

440. MNXR63596_i, EC 1.8.4.11
   thioredoxin + a protein-L-methionine-(S)-S-oxide ⇌ thioredoxin disulfide + H2O + L-methionine zwitterion  (intracellular)
   Genes: MetaCyc_GHPW_672_MONOMER or MetaCyc_GHPW_1837_MONOMER

441. MNXR64198_i
   thioredoxin ⇌ thioredoxin disulfide + 2 e(-)  (intracellular)

442. MNXR61811_i, EC 3.4.24.64
   a mitochondrial preprotein including a mitochondrial targeting sequence ⇌ a processed mitochondrial protein + a peptide  (intracellular)
   Genes: MetaCyc_GHPW_1601_MONOMER

443. MNXR61739_i, EC 3.4.11.1, 3.4.11.14, 3.4.11.16, 3.4.11.9, 3.4.16.5, 3.4.17.1, 3.4.17.18, 3.4.17.19
   H2O + a peptide ⇌ an L-amino acid + a peptide  (intracellular)
   Genes: MetaCyc_GHPW_5_MONOMER or MetaCyc_GHPW_125_MONOMER

444. MNXR36926_i, EC 3.4.13.9
   L-proline + an L-amino acid ⇌ a dipeptide with proline at carboxy terminal + H2O  (intracellular)
   Genes: MetaCyc_GHPW_1888_MONOMER

445. MNXR61741_i, EC 3.4.11.-, 3.4.11.13, 3.4.11.22, 3.4.11.23
   H2O + protein polypeptide chain ⇌ an L-amino acid + a peptide  (intracellular)
   Genes: MetaCyc_GHPW_1113_MONOMER

446. MNXR36924_i, EC 3.4.13.21
   an L-amino acid + L-aspartate(1-) ⇌ a dipetide with aspartate at N-terminal + H2O  (intracellular)
   Genes: MetaCyc_GHPW_158_MONOMER

447. MNXR61783_i, EC 3.4.21.83, 3.4.24.16, 3.4.24.70
   oligopeptide ⇌ a peptide  (intracellular)
   Genes: MetaCyc_GHPW_1544_MONOMER

448. MNXR61747_i, EC 3.4.11.5
   L-proline + a peptide ⇌ a L-prolyl peptide + H2O  (intracellular)
   Genes: MetaCyc_GHPW_1895_MONOMER

449. MNXR61809_i, EC 3.4.24.57
   H2O + a O-sialoglycoprotein ⇌ a peptide  (intracellular)
   Genes: MetaCyc_GHPW_255_MONOMER

450. MNXR61742_i, EC 3.4.11.15, 3.4.11.20, 3.4.11.21, 3.4.11.3, 3.4.11.6, 3.4.18.1, 3.4.21.-, 3.4.21.1, 3.4.21.10, 3.4.21.100, 3.4.21.102, 3.4.21.103, 3.4.21.106, 3.4.21.107, 3.4.21.108, 3.4.21.109, 3.4.21.112, 3.4.21.117, 3.4.21.118, 3.4.21.12, 3.4.21.19, 3.4.21.2, 3.4.21.20, 3.4.21.25, 3.4.21.26, 3.4.21.3, 3.4.21.34, 3.4.21.35, 3.4.21.36, 3.4.21.37, 3.4.21.39, 3.4.21.4, 3.4.21.48, 3.4.21.49, 3.4.21.50, 3.4.21.53, 3.4.21.57, 3.4.21.59, 3.4.21.61, 3.4.21.62, 3.4.21.63, 3.4.21.64, 3.4.21.65, 3.4.21.66, 3.4.21.67, 3.4.21.70, 3.4.21.71, 3.4.21.76, 3.4.21.78, 3.4.21.79, 3.4.21.80, 3.4.21.81, 3.4.21.82, 3.4.21.90, 3.4.21.91, 3.4.21.92, 3.4.21.93, 3.4.21.94, 3.4.21.96, 3.4.21.97, 3.4.21.99, 3.4.22.1, 3.4.22.10, 3.4.22.15, 3.4.22.16, 3.4.22.2, 3.4.22.25, 3.4.22.27, 3.4.22.3, 3.4.22.30, 3.4.22.31, 3.4.22.32, 3.4.22.33, 3.4.22.34, 3.4.22.35, 3.4.22.37, 3.4.22.38, 3.4.22.39, 3.4.22.41, 3.4.22.42, 3.4.22.43, 3.4.22.44, 3.4.22.46, 3.4.22.47, 3.4.22.48, 3.4.22.50, 3.4.22.51, 3.4.22.52, 3.4.22.6, 3.4.22.67, 3.4.22.7, 3.4.22.8, 3.4.23.1, 3.4.23.12, 3.4.23.16, 3.4.23.18, 3.4.23.19, 3.4.23.2, 3.4.23.20, 3.4.23.21, 3.4.23.22, 3.4.23.23, 3.4.23.24, 3.4.23.25, 3.4.23.26, 3.4.23.28, 3.4.23.29, 3.4.23.3, 3.4.23.30, 3.4.23.31, 3.4.23.32, 3.4.23.34, 3.4.23.40, 3.4.23.41, 3.4.23.42, 3.4.23.44, 3.4.23.47, 3.4.23.49, 3.4.23.5, 3.4.24.1, 3.4.24.11, 3.4.24.12, 3.4.24.15, 3.4.24.17, 3.4.24.18, 3.4.24.20, 3.4.24.21, 3.4.24.22, 3.4.24.23, 3.4.24.24, 3.4.24.25, 3.4.24.26, 3.4.24.27, 3.4.24.28, 3.4.24.29, 3.4.24.30, 3.4.24.31, 3.4.24.33, 3.4.24.34, 3.4.24.35, 3.4.24.36, 3.4.24.37, 3.4.24.38, 3.4.24.39, 3.4.24.40, 3.4.24.41, 3.4.24.42, 3.4.24.43, 3.4.24.44, 3.4.24.45, 3.4.24.46, 3.4.24.47, 3.4.24.48, 3.4.24.49, 3.4.24.50, 3.4.24.51, 3.4.24.52, 3.4.24.53, 3.4.24.54, 3.4.24.6, 3.4.24.60, 3.4.24.61, 3.4.24.62, 3.4.24.63, 3.4.24.65, 3.4.24.66, 3.4.24.67, 3.4.24.69, 3.4.24.72, 3.4.24.73, 3.4.24.74, 3.4.24.78, 3.4.24.81, 3.4.24.83, 3.4.24.85, 3.4.25.1, 5.3.4.1
   protein polypeptide chain ⇌ a peptide  (intracellular)
   Genes: MetaCyc_GHPW_2151_MONOMER or MetaCyc_GHPW_2152_MONOMER or MetaCyc_GHPW_78_MONOMER